AGORA2 Streptococcus agalactiae MRI Z1 025: genome-scale metabolic model of Streptococcus agalactiae MRI Z1 025 (version 2.01)
AGORA2 reconstructs the metabolism of human-associated microbes: drafts from KBase/ModelSEED refined with the DEMETER pipeline (Heinken et al. 2023, PMID 36658342).

The model has 2208 reactions, 1987 metabolites and 906 genes. Metabolites by compartment: cytosol 1519, extracellular space 468.

Subsystems (reactions, genes):
- Exchange/demand reaction: 482, 123
- Transport, extracellular: 475, 130
- Drug metabolism: 174, 3
- Glycerophospholipid metabolism: 132, 42
- Fatty acid synthesis: 120, 9
- Nucleotide interconversion: 70, 51
- Cell wall biosynthesis: 60, 33
- Glycolysis/gluconeogenesis: 32, 49
- Folate metabolism: 29, 28
- Xenobiotics metabolism: 27, 22
- Methionine and cysteine metabolism: 24, 33
- Pyruvate metabolism: 22, 37
- Pyrimidine synthesis: 22, 20
- Ubiquinone and other terpenoid-quinone biosynthesis: 20, 2
- Pentose phosphate pathway: 19, 30
- Pentose and glucuronate interconversions: 19, 24
- Aminosugar metabolism: 19, 24
- Arginine and proline metabolism: 18, 28
- Peptide metabolism: 18, 3
- Starch and sucrose metabolism: 18, 11
- Glycine, serine, alanine, and threonine metabolism: 17, 18
- Fructose and mannose metabolism: 16, 26
- Flavonoid, isoflavonoid, and polyphenol metabolism: 16, 12
- Purine catabolism: 14, 17
- NAD metabolism: 14, 17
- Vitamin B2 metabolism: 13, 15
- Reactions with no subsystem: 13, 18
- Pyrimidine catabolism: 12, 13
- Valine, leucine, and isoleucine metabolism: 12, 6
- Histidine metabolism: 12, 5
- Phenylalanine metabolism: 12, 15
- Fatty acid oxidation: 11, 11
- Purine synthesis: 11, 11
- CoA synthesis: 10, 11
- Galactose metabolism: 10, 15
- Vitamin B12 metabolism: 10, 0
- Miscellaneous: 10, 14
- Thiamine metabolism: 10, 17
- Propanoate metabolism: 9, 17
- Alanine and aspartate metabolism: 8, 8
- Terpenoid backbone biosynthesis: 8, 6
- Vitamin B6 metabolism: 7, 7
- Heme synthesis: 7, 1
- Squalene and cholesterol synthesis: 7, 14
- Tryptophan metabolism: 6, 6
- Lysine metabolism: 6, 6
- Glutamate metabolism: 6, 6
- Inositol phosphate metabolism: 6, 8
- Beta-alanine metabolism: 5, 10
- Butanoate metabolism: 5, 10
- Sulfur metabolism: 5, 10
- Glutathione metabolism: 5, 7
- Urea cycle: 5, 6
- Tyrosine metabolism: 4, 9
- Nucleotide salvage pathway: 4, 8
- Nucleotide sugar metabolism: 4, 9
- Bile acid metabolism: 4, 6
- Tetrahydrobiopterin metabolism: 4, 4
- Cholesterol metabolism: 4, 3
- O-glycan degradation: 4, 1
- Vitamin A metabolism: 4, 6
- Ascorbate and aldarate metabolism: 3, 5
- Glyoxylate and dicarboxylate metabolism: 3, 5
- Geraniol degradation: 3, 5
- Fatty acid biosynthesis: 3, 1
- Zeatin biosynthesis: 2, 2
- Toluene degradation: 2, 2
- Aminobenzoate degradation: 2, 2
- Plant polysaccharide degradation: 2, 2
- N-glycan degradation: 2, 1
- Biotin metabolism: 2, 5
- Atrazine degradation: 2, 4
- C5-branched dibasic acid metabolism: 2, 4
- tRNA Charging: 2, 1
- Lipopolysaccharide biosynthesis: 2, 3
- Histone phosphorylation: 2, 4
- Limonene and pinene degradation: 2, 2
- Unassigned: 2, 6
- Selenoamino acid metabolism: 2, 4
- ROS detoxification: 2, 2
- Taurine and hypotaurine metabolism: 2, 5
- Others: 2, 5
- Benzoate degradation: 1, 1
- Carbon fixation pathways in prokaryotes: 1, 1
- Steroid metabolism: 1, 1
- Sphingolipid metabolism: 1, 2
- Biosynthesis of siderophore group nonribosomal peptides: 1, 3
- Primary amine metabolism: 1, 4
- Citric acid cycle: 1, 2
- Cyanoamino acid metabolism: 1, 2
- Oxidative phosphorylation: 1, 2
- Lipoate metabolism: 1, 2
- CoA catabolism: 1, 1
- Bile acid synthesis: 1, 3